Arginine and proline metabolism in an organism or community that the file does not name
Subsystem of Tepidimicrobiaceae_MAG_10__testmultiplegenomes_RAST_fbamodel_SEED_model (TheMEMOLab/SalmonMicrobialGenomeAtlas_SMGA), a genome-scale metabolic model of an organism or community that the file does not name. It holds 9 reactions and 15 genes.
The model file names no subsystems; reactions are grouped by the subsystem or pathway that their identifiers have in BiGG, VMH, KEGG or MetaCyc, so a group may be only a fragment of its pathway.

1. Acetyl-CoA:L-glutamate N-acetyltransferase, EC 2.3.1.1
   Acetyl-CoA + L-Glutamate -> CoA + H+ + N-Acetyl-L-glutamate  (cytosol_0)
   Genes: Tepidimicrobiaceae_MAG_10__testmultiplegenomes.RAST.CDS.1271 or Tepidimicrobiaceae_MAG_10__testmultiplegenomes.RAST.CDS.1489 or Tepidimicrobiaceae_MAG_10__testmultiplegenomes.RAST.CDS.1485

2. L-glutamate 5-semialdehyde dehydratase (spontaneous)
   L-Glutamate5-semialdehyde -> H2O + H+ + 1-Pyrroline-5-carboxylate  (cytosol_0)
   Genes: unknown gene

3. L arginine carboxy lyase agmatine forming, EC 4.1.1.19
   L-Arginine + H+ -> CO2 + Agmatine  (cytosol_0)
   Genes: Tepidimicrobiaceae_MAG_10__testmultiplegenomes.RAST.CDS.1240

4. Agmatine amidinohydrolase, EC 3.5.3.11
   H2O + Agmatine -> Urea + Putrescine  (cytosol_0)
   Genes: Tepidimicrobiaceae_MAG_10__testmultiplegenomes.RAST.CDS.1242

5. L-Arginine amidinohydrolase, EC 3.5.3.1
   H2O + L-Arginine -> Ornithine + Urea  (cytosol_0)
   Genes: Tepidimicrobiaceae_MAG_10__testmultiplegenomes.RAST.CDS.1260

6. N2-Acetyl-L-ornithine amidohydrolase, EC 3.5.1.14, 3.5.1.16
   H2O + N-Acetylornithine <-> Acetate + Ornithine  (cytosol_0)
   Genes: Tepidimicrobiaceae_MAG_10__testmultiplegenomes.RAST.CDS.1324

7. N-acetyl-L-citrulline amidohydrolase, EC 3.5.1.16
   H2O + N-Acetyl-L-citrulline <-> Acetate + Citrulline  (cytosol_0)
   Genes: Tepidimicrobiaceae_MAG_10__testmultiplegenomes.RAST.CDS.1324

8. 5-Aminopentanoate:lipoate oxidoreductase (cyclizing), EC 1.21.4.1, 1.4.1.12
   5-Aminopentanoate + Lipoate <-> D-Proline + Dihydrolipoate  (cytosol_0)
   Genes: (Tepidimicrobiaceae_MAG_10__testmultiplegenomes.RAST.CDS.423 or Tepidimicrobiaceae_MAG_10__testmultiplegenomes.RAST.CDS.424) or (Tepidimicrobiaceae_MAG_10__testmultiplegenomes.RAST.CDS.425 or Tepidimicrobiaceae_MAG_10__testmultiplegenomes.RAST.CDS.421 or Tepidimicrobiaceae_MAG_10__testmultiplegenomes.RAST.CDS.285 or Tepidimicrobiaceae_MAG_10__testmultiplegenomes.RAST.CDS.286) or (Tepidimicrobiaceae_MAG_10__testmultiplegenomes.RAST.CDS.425 or Tepidimicrobiaceae_MAG_10__testmultiplegenomes.RAST.CDS.286 or Tepidimicrobiaceae_MAG_10__testmultiplegenomes.RAST.CDS.285 or Tepidimicrobiaceae_MAG_10__testmultiplegenomes.RAST.CDS.421)

9. proline racemase, EC 5.1.1.4
   L-Proline <-> D-Proline  (cytosol_0)
   Genes: Tepidimicrobiaceae_MAG_10__testmultiplegenomes.RAST.CDS.58 or Tepidimicrobiaceae_MAG_10__testmultiplegenomes.RAST.CDS.287